Diacylglycerol O-acyltransferase 1 (gene DGAT1, UniProt O75907, HMDBP00243, locus 8q24.3); also called ACAT-related gene product 1, Diglyceride acyltransferase, Acyl-CoA retinol O-fatty-acyltransferase, ARAT, Retinol O-fatty-acyltransferase (part 8 of 114)

Organism: Homo sapiens

Pathways
De Novo Triacylglycerol Biosynthesis TG(14:1(9Z)/18:4(6Z,9Z,12Z,15Z)/20:3(5Z,8Z,11Z)) (SMP21085); De Novo Triacylglycerol Biosynthesis TG(14:1(9Z)/18:4(6Z,9Z,12Z,15Z)/20:3(8Z,11Z,14Z)) (SMP32546); De Novo Triacylglycerol Biosynthesis TG(14:1(9Z)/18:4(6Z,9Z,12Z,15Z)/20:4(5Z,8Z,11Z,14Z)) (SMP21090); De Novo Triacylglycerol Biosynthesis TG(14:1(9Z)/18:4(6Z,9Z,12Z,15Z)/20:4(8Z,11Z,14Z,17Z)) (SMP21096); De Novo Triacylglycerol Biosynthesis TG(14:1(9Z)/18:4(6Z,9Z,12Z,15Z)/20:5(5Z,8Z,11Z,14Z,17Z)) (SMP21097); De Novo Triacylglycerol Biosynthesis TG(14:1(9Z)/18:4(6Z,9Z,12Z,15Z)/22:1(13Z)) (SMP21086); De Novo Triacylglycerol Biosynthesis TG(14:1(9Z)/18:4(6Z,9Z,12Z,15Z)/22:2(13Z,16Z)) (SMP21091); De Novo Triacylglycerol Biosynthesis TG(14:1(9Z)/18:4(6Z,9Z,12Z,15Z)/22:4(7Z,10Z,13Z,16Z)) (SMP21092); De Novo Triacylglycerol Biosynthesis TG(14:1(9Z)/18:4(6Z,9Z,12Z,15Z)/22:5(4Z,7Z,10Z,13Z,16Z)) (SMP21093); De Novo Triacylglycerol Biosynthesis TG(14:1(9Z)/18:4(6Z,9Z,12Z,15Z)/22:5(7Z,10Z,13Z,16Z,19Z)) (SMP21098); De Novo Triacylglycerol Biosynthesis TG(14:1(9Z)/18:4(6Z,9Z,12Z,15Z)/22:6(4Z,7Z,10Z,13Z,16Z,19Z)) (SMP21099); De Novo Triacylglycerol Biosynthesis TG(14:1(9Z)/18:4(6Z,9Z,12Z,15Z)/24:1(15Z)) (SMP21087); De Novo Triacylglycerol Biosynthesis TG(14:1(9Z)/20:0/14:1(9Z)) (SMP20719); De Novo Triacylglycerol Biosynthesis TG(14:1(9Z)/20:0/16:1(9Z)) (SMP20720); De Novo Triacylglycerol Biosynthesis TG(14:1(9Z)/20:0/18:1(11Z)) (SMP20721); De Novo Triacylglycerol Biosynthesis TG(14:1(9Z)/20:0/18:1(9Z)) (SMP20722); De Novo Triacylglycerol Biosynthesis TG(14:1(9Z)/20:0/18:2(9Z,12Z)) (SMP20727); De Novo Triacylglycerol Biosynthesis TG(14:1(9Z)/20:0/18:3(6Z,9Z,12Z)) (SMP20728); De Novo Triacylglycerol Biosynthesis TG(14:1(9Z)/20:0/18:3(9Z,12Z,15Z)) (SMP20733); De Novo Triacylglycerol Biosynthesis TG(14:1(9Z)/20:0/18:4(6Z,9Z,12Z,15Z)) (SMP20734); De Novo Triacylglycerol Biosynthesis TG(14:1(9Z)/20:0/20:1(11Z)) (SMP20723); De Novo Triacylglycerol Biosynthesis TG(14:1(9Z)/20:0/20:2(11Z,14Z)) (SMP32547); De Novo Triacylglycerol Biosynthesis TG(14:1(9Z)/20:0/20:3(5Z,8Z,11Z)) (SMP20724); De Novo Triacylglycerol Biosynthesis TG(14:1(9Z)/20:0/20:3(8Z,11Z,14Z)) (SMP32548); De Novo Triacylglycerol Biosynthesis TG(14:1(9Z)/20:0/20:4(5Z,8Z,11Z,14Z)) (SMP20729); De Novo Triacylglycerol Biosynthesis TG(14:1(9Z)/20:0/20:4(8Z,11Z,14Z,17Z)) (SMP20735); De Novo Triacylglycerol Biosynthesis TG(14:1(9Z)/20:0/20:5(5Z,8Z,11Z,14Z,17Z)) (SMP20736); De Novo Triacylglycerol Biosynthesis TG(14:1(9Z)/20:0/22:1(13Z)) (SMP20725); De Novo Triacylglycerol Biosynthesis TG(14:1(9Z)/20:0/22:2(13Z,16Z)) (SMP20730); De Novo Triacylglycerol Biosynthesis TG(14:1(9Z)/20:0/22:4(7Z,10Z,13Z,16Z)) (SMP20731); De Novo Triacylglycerol Biosynthesis TG(14:1(9Z)/20:0/22:5(4Z,7Z,10Z,13Z,16Z)) (SMP20732); De Novo Triacylglycerol Biosynthesis TG(14:1(9Z)/20:0/22:5(7Z,10Z,13Z,16Z,19Z)) (SMP20737); De Novo Triacylglycerol Biosynthesis TG(14:1(9Z)/20:0/22:6(4Z,7Z,10Z,13Z,16Z,19Z)) (SMP20738); De Novo Triacylglycerol Biosynthesis TG(14:1(9Z)/20:0/24:1(15Z)) (SMP20726); De Novo Triacylglycerol Biosynthesis TG(14:1(9Z)/20:1(11Z)/14:1(9Z)) (SMP20859); De Novo Triacylglycerol Biosynthesis TG(14:1(9Z)/20:1(11Z)/16:1(9Z)) (SMP20860); De Novo Triacylglycerol Biosynthesis TG(14:1(9Z)/20:1(11Z)/18:1(11Z)) (SMP20861); De Novo Triacylglycerol Biosynthesis TG(14:1(9Z)/20:1(11Z)/18:1(9Z)) (SMP20862); De Novo Triacylglycerol Biosynthesis TG(14:1(9Z)/20:1(11Z)/18:2(9Z,12Z)) (SMP20867); De Novo Triacylglycerol Biosynthesis TG(14:1(9Z)/20:1(11Z)/18:3(6Z,9Z,12Z)) (SMP20868); De Novo Triacylglycerol Biosynthesis TG(14:1(9Z)/20:1(11Z)/18:3(9Z,12Z,15Z)) (SMP20873); De Novo Triacylglycerol Biosynthesis TG(14:1(9Z)/20:1(11Z)/18:4(6Z,9Z,12Z,15Z)) (SMP20874); De Novo Triacylglycerol Biosynthesis TG(14:1(9Z)/20:1(11Z)/20:1(11Z)) (SMP20863); De Novo Triacylglycerol Biosynthesis TG(14:1(9Z)/20:1(11Z)/20:2(11Z,14Z)) (SMP32549); De Novo Triacylglycerol Biosynthesis TG(14:1(9Z)/20:1(11Z)/20:3(5Z,8Z,11Z)) (SMP20864); De Novo Triacylglycerol Biosynthesis TG(14:1(9Z)/20:1(11Z)/20:3(8Z,11Z,14Z)) (SMP32550); De Novo Triacylglycerol Biosynthesis TG(14:1(9Z)/20:1(11Z)/20:4(5Z,8Z,11Z,14Z)) (SMP20869); De Novo Triacylglycerol Biosynthesis TG(14:1(9Z)/20:1(11Z)/20:4(8Z,11Z,14Z,17Z)) (SMP20875); De Novo Triacylglycerol Biosynthesis TG(14:1(9Z)/20:1(11Z)/20:5(5Z,8Z,11Z,14Z,17Z)) (SMP20876); De Novo Triacylglycerol Biosynthesis TG(14:1(9Z)/20:1(11Z)/22:1(13Z)) (SMP20865); De Novo Triacylglycerol Biosynthesis TG(14:1(9Z)/20:1(11Z)/22:2(13Z,16Z)) (SMP20870); De Novo Triacylglycerol Biosynthesis TG(14:1(9Z)/20:1(11Z)/22:4(7Z,10Z,13Z,16Z)) (SMP20871); De Novo Triacylglycerol Biosynthesis TG(14:1(9Z)/20:1(11Z)/22:5(4Z,7Z,10Z,13Z,16Z)) (SMP20872); De Novo Triacylglycerol Biosynthesis TG(14:1(9Z)/20:1(11Z)/22:5(7Z,10Z,13Z,16Z,19Z)) (SMP20877); De Novo Triacylglycerol Biosynthesis TG(14:1(9Z)/20:1(11Z)/22:6(4Z,7Z,10Z,13Z,16Z,19Z)) (SMP20878); De Novo Triacylglycerol Biosynthesis TG(14:1(9Z)/20:1(11Z)/24:1(15Z)) (SMP20866); De Novo Triacylglycerol Biosynthesis TG(14:1(9Z)/20:2(11Z,14Z)/14:1(9Z)) (SMP32551); De Novo Triacylglycerol Biosynthesis TG(14:1(9Z)/20:2(11Z,14Z)/16:1(9Z)) (SMP32552); De Novo Triacylglycerol Biosynthesis TG(14:1(9Z)/20:2(11Z,14Z)/18:1(11Z)) (SMP32553); De Novo Triacylglycerol Biosynthesis TG(14:1(9Z)/20:2(11Z,14Z)/18:1(9Z)) (SMP32554); De Novo Triacylglycerol Biosynthesis TG(14:1(9Z)/20:2(11Z,14Z)/18:2(9Z,12Z)) (SMP32555); De Novo Triacylglycerol Biosynthesis TG(14:1(9Z)/20:2(11Z,14Z)/18:3(6Z,9Z,12Z)) (SMP32556); De Novo Triacylglycerol Biosynthesis TG(14:1(9Z)/20:2(11Z,14Z)/18:3(9Z,12Z,15Z)) (SMP32557); De Novo Triacylglycerol Biosynthesis TG(14:1(9Z)/20:2(11Z,14Z)/18:4(6Z,9Z,12Z,15Z)) (SMP32558); De Novo Triacylglycerol Biosynthesis TG(14:1(9Z)/20:2(11Z,14Z)/20:1(11Z)) (SMP32559); De Novo Triacylglycerol Biosynthesis TG(14:1(9Z)/20:2(11Z,14Z)/20:2(11Z,14Z)) (SMP32560); De Novo Triacylglycerol Biosynthesis TG(14:1(9Z)/20:2(11Z,14Z)/20:3(5Z,8Z,11Z)) (SMP32561); De Novo Triacylglycerol Biosynthesis TG(14:1(9Z)/20:2(11Z,14Z)/20:3(8Z,11Z,14Z)) (SMP32562); De Novo Triacylglycerol Biosynthesis TG(14:1(9Z)/20:2(11Z,14Z)/20:4(5Z,8Z,11Z,14Z)) (SMP32563); De Novo Triacylglycerol Biosynthesis TG(14:1(9Z)/20:2(11Z,14Z)/20:4(8Z,11Z,14Z,17Z)) (SMP32564); De Novo Triacylglycerol Biosynthesis TG(14:1(9Z)/20:2(11Z,14Z)/20:5(5Z,8Z,11Z,14Z,17Z)) (SMP32565); De Novo Triacylglycerol Biosynthesis TG(14:1(9Z)/20:2(11Z,14Z)/22:1(13Z)) (SMP32566); De Novo Triacylglycerol Biosynthesis TG(14:1(9Z)/20:2(11Z,14Z)/22:2(13Z,16Z)) (SMP32567); De Novo Triacylglycerol Biosynthesis TG(14:1(9Z)/20:2(11Z,14Z)/22:4(7Z,10Z,13Z,16Z)) (SMP32568); De Novo Triacylglycerol Biosynthesis TG(14:1(9Z)/20:2(11Z,14Z)/22:5(4Z,7Z,10Z,13Z,16Z)) (SMP32569); De Novo Triacylglycerol Biosynthesis TG(14:1(9Z)/20:2(11Z,14Z)/22:5(7Z,10Z,13Z,16Z,19Z)) (SMP32570); De Novo Triacylglycerol Biosynthesis TG(14:1(9Z)/20:2(11Z,14Z)/22:6(4Z,7Z,10Z,13Z,16Z,19Z)) (SMP32571); De Novo Triacylglycerol Biosynthesis TG(14:1(9Z)/20:2(11Z,14Z)/24:1(15Z)) (SMP32572); De Novo Triacylglycerol Biosynthesis TG(14:1(9Z)/20:3(5Z,8Z,11Z)/14:1(9Z)) (SMP20879); De Novo Triacylglycerol Biosynthesis TG(14:1(9Z)/20:3(5Z,8Z,11Z)/16:1(9Z)) (SMP20880); De Novo Triacylglycerol Biosynthesis TG(14:1(9Z)/20:3(5Z,8Z,11Z)/18:1(11Z)) (SMP20881); De Novo Triacylglycerol Biosynthesis TG(14:1(9Z)/20:3(5Z,8Z,11Z)/18:1(9Z)) (SMP20882); De Novo Triacylglycerol Biosynthesis TG(14:1(9Z)/20:3(5Z,8Z,11Z)/18:2(9Z,12Z)) (SMP20887); De Novo Triacylglycerol Biosynthesis TG(14:1(9Z)/20:3(5Z,8Z,11Z)/18:3(6Z,9Z,12Z)) (SMP20888); De Novo Triacylglycerol Biosynthesis TG(14:1(9Z)/20:3(5Z,8Z,11Z)/18:3(9Z,12Z,15Z)) (SMP20893); De Novo Triacylglycerol Biosynthesis TG(14:1(9Z)/20:3(5Z,8Z,11Z)/18:4(6Z,9Z,12Z,15Z)) (SMP20894); De Novo Triacylglycerol Biosynthesis TG(14:1(9Z)/20:3(5Z,8Z,11Z)/20:1(11Z)) (SMP20883); De Novo Triacylglycerol Biosynthesis TG(14:1(9Z)/20:3(5Z,8Z,11Z)/20:2(11Z,14Z)) (SMP32573); De Novo Triacylglycerol Biosynthesis TG(14:1(9Z)/20:3(5Z,8Z,11Z)/20:3(5Z,8Z,11Z)) (SMP20884); De Novo Triacylglycerol Biosynthesis TG(14:1(9Z)/20:3(5Z,8Z,11Z)/20:3(8Z,11Z,14Z)) (SMP32574); De Novo Triacylglycerol Biosynthesis TG(14:1(9Z)/20:3(5Z,8Z,11Z)/20:4(5Z,8Z,11Z,14Z)) (SMP20889); De Novo Triacylglycerol Biosynthesis TG(14:1(9Z)/20:3(5Z,8Z,11Z)/20:4(8Z,11Z,14Z,17Z)) (SMP20895); De Novo Triacylglycerol Biosynthesis TG(14:1(9Z)/20:3(5Z,8Z,11Z)/20:5(5Z,8Z,11Z,14Z,17Z)) (SMP20896); De Novo Triacylglycerol Biosynthesis TG(14:1(9Z)/20:3(5Z,8Z,11Z)/22:1(13Z)) (SMP20885); De Novo Triacylglycerol Biosynthesis TG(14:1(9Z)/20:3(5Z,8Z,11Z)/22:2(13Z,16Z)) (SMP20890); De Novo Triacylglycerol Biosynthesis TG(14:1(9Z)/20:3(5Z,8Z,11Z)/22:4(7Z,10Z,13Z,16Z)) (SMP20891); De Novo Triacylglycerol Biosynthesis TG(14:1(9Z)/20:3(5Z,8Z,11Z)/22:5(4Z,7Z,10Z,13Z,16Z)) (SMP20892); De Novo Triacylglycerol Biosynthesis TG(14:1(9Z)/20:3(5Z,8Z,11Z)/22:5(7Z,10Z,13Z,16Z,19Z)) (SMP20897); De Novo Triacylglycerol Biosynthesis TG(14:1(9Z)/20:3(5Z,8Z,11Z)/22:6(4Z,7Z,10Z,13Z,16Z,19Z)) (SMP20898); De Novo Triacylglycerol Biosynthesis TG(14:1(9Z)/20:3(5Z,8Z,11Z)/24:1(15Z)) (SMP20886); De Novo Triacylglycerol Biosynthesis TG(14:1(9Z)/20:3(8Z,11Z,14Z)/14:1(9Z)) (SMP32575); De Novo Triacylglycerol Biosynthesis TG(14:1(9Z)/20:3(8Z,11Z,14Z)/16:1(9Z)) (SMP32576); De Novo Triacylglycerol Biosynthesis TG(14:1(9Z)/20:3(8Z,11Z,14Z)/18:1(11Z)) (SMP32577); De Novo Triacylglycerol Biosynthesis TG(14:1(9Z)/20:3(8Z,11Z,14Z)/18:1(9Z)) (SMP32578); De Novo Triacylglycerol Biosynthesis TG(14:1(9Z)/20:3(8Z,11Z,14Z)/18:2(9Z,12Z)) (SMP32579); De Novo Triacylglycerol Biosynthesis TG(14:1(9Z)/20:3(8Z,11Z,14Z)/18:3(6Z,9Z,12Z)) (SMP32580); De Novo Triacylglycerol Biosynthesis TG(14:1(9Z)/20:3(8Z,11Z,14Z)/18:3(9Z,12Z,15Z)) (SMP32581); De Novo Triacylglycerol Biosynthesis TG(14:1(9Z)/20:3(8Z,11Z,14Z)/18:4(6Z,9Z,12Z,15Z)) (SMP32582); De Novo Triacylglycerol Biosynthesis TG(14:1(9Z)/20:3(8Z,11Z,14Z)/20:1(11Z)) (SMP32583); De Novo Triacylglycerol Biosynthesis TG(14:1(9Z)/20:3(8Z,11Z,14Z)/20:2(11Z,14Z)) (SMP32584); De Novo Triacylglycerol Biosynthesis TG(14:1(9Z)/20:3(8Z,11Z,14Z)/20:3(5Z,8Z,11Z)) (SMP32585); De Novo Triacylglycerol Biosynthesis TG(14:1(9Z)/20:3(8Z,11Z,14Z)/20:3(8Z,11Z,14Z)) (SMP32586); De Novo Triacylglycerol Biosynthesis TG(14:1(9Z)/20:3(8Z,11Z,14Z)/20:4(5Z,8Z,11Z,14Z)) (SMP32587); De Novo Triacylglycerol Biosynthesis TG(14:1(9Z)/20:3(8Z,11Z,14Z)/20:4(8Z,11Z,14Z,17Z)) (SMP32588); De Novo Triacylglycerol Biosynthesis TG(14:1(9Z)/20:3(8Z,11Z,14Z)/20:5(5Z,8Z,11Z,14Z,17Z)) (SMP32589); De Novo Triacylglycerol Biosynthesis TG(14:1(9Z)/20:3(8Z,11Z,14Z)/22:1(13Z)) (SMP32590); De Novo Triacylglycerol Biosynthesis TG(14:1(9Z)/20:3(8Z,11Z,14Z)/22:2(13Z,16Z)) (SMP32591); De Novo Triacylglycerol Biosynthesis TG(14:1(9Z)/20:3(8Z,11Z,14Z)/22:4(7Z,10Z,13Z,16Z)) (SMP32592); De Novo Triacylglycerol Biosynthesis TG(14:1(9Z)/20:3(8Z,11Z,14Z)/22:5(4Z,7Z,10Z,13Z,16Z)) (SMP32593); De Novo Triacylglycerol Biosynthesis TG(14:1(9Z)/20:3(8Z,11Z,14Z)/22:5(7Z,10Z,13Z,16Z,19Z)) (SMP32594); De Novo Triacylglycerol Biosynthesis TG(14:1(9Z)/20:3(8Z,11Z,14Z)/22:6(4Z,7Z,10Z,13Z,16Z,19Z)) (SMP32595); De Novo Triacylglycerol Biosynthesis TG(14:1(9Z)/20:3(8Z,11Z,14Z)/24:1(15Z)) (SMP32596); De Novo Triacylglycerol Biosynthesis TG(14:1(9Z)/20:4(5Z,8Z,11Z,14Z)/14:1(9Z)) (SMP20979); De Novo Triacylglycerol Biosynthesis TG(14:1(9Z)/20:4(5Z,8Z,11Z,14Z)/16:1(9Z)) (SMP20980); De Novo Triacylglycerol Biosynthesis TG(14:1(9Z)/20:4(5Z,8Z,11Z,14Z)/18:1(11Z)) (SMP20981); De Novo Triacylglycerol Biosynthesis TG(14:1(9Z)/20:4(5Z,8Z,11Z,14Z)/18:1(9Z)) (SMP20982); De Novo Triacylglycerol Biosynthesis TG(14:1(9Z)/20:4(5Z,8Z,11Z,14Z)/18:2(9Z,12Z)) (SMP20988); De Novo Triacylglycerol Biosynthesis TG(14:1(9Z)/20:4(5Z,8Z,11Z,14Z)/18:3(6Z,9Z,12Z)) (SMP20989); De Novo Triacylglycerol Biosynthesis TG(14:1(9Z)/20:4(5Z,8Z,11Z,14Z)/18:3(9Z,12Z,15Z)) (SMP20994); De Novo Triacylglycerol Biosynthesis TG(14:1(9Z)/20:4(5Z,8Z,11Z,14Z)/18:4(6Z,9Z,12Z,15Z)) (SMP20995); De Novo Triacylglycerol Biosynthesis TG(14:1(9Z)/20:4(5Z,8Z,11Z,14Z)/20:1(11Z)) (SMP20983); De Novo Triacylglycerol Biosynthesis TG(14:1(9Z)/20:4(5Z,8Z,11Z,14Z)/20:2(11Z,14Z)) (SMP32597); De Novo Triacylglycerol Biosynthesis TG(14:1(9Z)/20:4(5Z,8Z,11Z,14Z)/20:3(5Z,8Z,11Z)) (SMP20984); De Novo Triacylglycerol Biosynthesis TG(14:1(9Z)/20:4(5Z,8Z,11Z,14Z)/20:3(8Z,11Z,14Z)) (SMP32598); De Novo Triacylglycerol Biosynthesis TG(14:1(9Z)/20:4(5Z,8Z,11Z,14Z)/20:4(5Z,8Z,11Z,14Z)) (SMP20990); De Novo Triacylglycerol Biosynthesis TG(14:1(9Z)/20:4(5Z,8Z,11Z,14Z)/20:4(8Z,11Z,14Z,17Z)) (SMP20996); De Novo Triacylglycerol Biosynthesis TG(14:1(9Z)/20:4(5Z,8Z,11Z,14Z)/20:5(5Z,8Z,11Z,14Z,17Z)) (SMP20997); De Novo Triacylglycerol Biosynthesis TG(14:1(9Z)/20:4(5Z,8Z,11Z,14Z)/22:1(13Z)) (SMP20985); De Novo Triacylglycerol Biosynthesis TG(14:1(9Z)/20:4(5Z,8Z,11Z,14Z)/22:2(13Z,16Z)) (SMP20991); De Novo Triacylglycerol Biosynthesis TG(14:1(9Z)/20:4(5Z,8Z,11Z,14Z)/22:4(7Z,10Z,13Z,16Z)) (SMP20992); De Novo Triacylglycerol Biosynthesis TG(14:1(9Z)/20:4(5Z,8Z,11Z,14Z)/22:5(4Z,7Z,10Z,13Z,16Z)) (SMP20993); De Novo Triacylglycerol Biosynthesis TG(14:1(9Z)/20:4(5Z,8Z,11Z,14Z)/22:5(7Z,10Z,13Z,16Z,19Z)) (SMP20998); De Novo Triacylglycerol Biosynthesis TG(14:1(9Z)/20:4(5Z,8Z,11Z,14Z)/22:6(4Z,7Z,10Z,13Z,16Z,19Z)) (SMP20999); De Novo Triacylglycerol Biosynthesis TG(14:1(9Z)/20:4(5Z,8Z,11Z,14Z)/24:1(15Z)) (SMP20987); De Novo Triacylglycerol Biosynthesis TG(14:1(9Z)/20:4(8Z,11Z,14Z,17Z)/14:1(9Z)) (SMP21100); De Novo Triacylglycerol Biosynthesis TG(14:1(9Z)/20:4(8Z,11Z,14Z,17Z)/16:1(9Z)) (SMP21101); De Novo Triacylglycerol Biosynthesis TG(14:1(9Z)/20:4(8Z,11Z,14Z,17Z)/18:1(11Z)) (SMP21102); De Novo Triacylglycerol Biosynthesis TG(14:1(9Z)/20:4(8Z,11Z,14Z,17Z)/18:1(9Z)) (SMP21103); De Novo Triacylglycerol Biosynthesis TG(14:1(9Z)/20:4(8Z,11Z,14Z,17Z)/18:2(9Z,12Z)) (SMP21108); De Novo Triacylglycerol Biosynthesis TG(14:1(9Z)/20:4(8Z,11Z,14Z,17Z)/18:3(6Z,9Z,12Z)) (SMP21109); De Novo Triacylglycerol Biosynthesis TG(14:1(9Z)/20:4(8Z,11Z,14Z,17Z)/18:3(9Z,12Z,15Z)) (SMP21114); De Novo Triacylglycerol Biosynthesis TG(14:1(9Z)/20:4(8Z,11Z,14Z,17Z)/18:4(6Z,9Z,12Z,15Z)) (SMP21115); De Novo Triacylglycerol Biosynthesis TG(14:1(9Z)/20:4(8Z,11Z,14Z,17Z)/20:1(11Z)) (SMP21104); De Novo Triacylglycerol Biosynthesis TG(14:1(9Z)/20:4(8Z,11Z,14Z,17Z)/20:2(11Z,14Z)) (SMP32599); De Novo Triacylglycerol Biosynthesis TG(14:1(9Z)/20:4(8Z,11Z,14Z,17Z)/20:3(5Z,8Z,11Z)) (SMP21105); De Novo Triacylglycerol Biosynthesis TG(14:1(9Z)/20:4(8Z,11Z,14Z,17Z)/20:3(8Z,11Z,14Z)) (SMP32600); De Novo Triacylglycerol Biosynthesis TG(14:1(9Z)/20:4(8Z,11Z,14Z,17Z)/20:4(5Z,8Z,11Z,14Z)) (SMP21110); De Novo Triacylglycerol Biosynthesis TG(14:1(9Z)/20:4(8Z,11Z,14Z,17Z)/20:4(8Z,11Z,14Z,17Z)) (SMP21116); De Novo Triacylglycerol Biosynthesis TG(14:1(9Z)/20:4(8Z,11Z,14Z,17Z)/20:5(5Z,8Z,11Z,14Z,17Z)) (SMP21117); De Novo Triacylglycerol Biosynthesis TG(14:1(9Z)/20:4(8Z,11Z,14Z,17Z)/22:1(13Z)) (SMP21106); De Novo Triacylglycerol Biosynthesis TG(14:1(9Z)/20:4(8Z,11Z,14Z,17Z)/22:2(13Z,16Z)) (SMP21111); De Novo Triacylglycerol Biosynthesis TG(14:1(9Z)/20:4(8Z,11Z,14Z,17Z)/22:4(7Z,10Z,13Z,16Z)) (SMP21112); De Novo Triacylglycerol Biosynthesis TG(14:1(9Z)/20:4(8Z,11Z,14Z,17Z)/22:5(4Z,7Z,10Z,13Z,16Z)) (SMP21113); De Novo Triacylglycerol Biosynthesis TG(14:1(9Z)/20:4(8Z,11Z,14Z,17Z)/22:5(7Z,10Z,13Z,16Z,19Z)) (SMP21118); De Novo Triacylglycerol Biosynthesis TG(14:1(9Z)/20:4(8Z,11Z,14Z,17Z)/22:6(4Z,7Z,10Z,13Z,16Z,19Z)) (SMP21119); De Novo Triacylglycerol Biosynthesis TG(14:1(9Z)/20:4(8Z,11Z,14Z,17Z)/24:1(15Z)) (SMP21107); De Novo Triacylglycerol Biosynthesis TG(14:1(9Z)/20:5(5Z,8Z,11Z,14Z,17Z)/14:1(9Z)) (SMP21120); De Novo Triacylglycerol Biosynthesis TG(14:1(9Z)/20:5(5Z,8Z,11Z,14Z,17Z)/16:1(9Z)) (SMP21121); De Novo Triacylglycerol Biosynthesis TG(14:1(9Z)/20:5(5Z,8Z,11Z,14Z,17Z)/18:1(11Z)) (SMP21122); De Novo Triacylglycerol Biosynthesis TG(14:1(9Z)/20:5(5Z,8Z,11Z,14Z,17Z)/18:1(9Z)) (SMP21123); De Novo Triacylglycerol Biosynthesis TG(14:1(9Z)/20:5(5Z,8Z,11Z,14Z,17Z)/18:2(9Z,12Z)) (SMP21128); De Novo Triacylglycerol Biosynthesis TG(14:1(9Z)/20:5(5Z,8Z,11Z,14Z,17Z)/18:3(6Z,9Z,12Z)) (SMP21129); De Novo Triacylglycerol Biosynthesis TG(14:1(9Z)/20:5(5Z,8Z,11Z,14Z,17Z)/18:3(9Z,12Z,15Z)) (SMP21134); De Novo Triacylglycerol Biosynthesis TG(14:1(9Z)/20:5(5Z,8Z,11Z,14Z,17Z)/18:4(6Z,9Z,12Z,15Z)) (SMP21135); De Novo Triacylglycerol Biosynthesis TG(14:1(9Z)/20:5(5Z,8Z,11Z,14Z,17Z)/20:1(11Z)) (SMP21124); De Novo Triacylglycerol Biosynthesis TG(14:1(9Z)/20:5(5Z,8Z,11Z,14Z,17Z)/20:2(11Z,14Z)) (SMP32601); De Novo Triacylglycerol Biosynthesis TG(14:1(9Z)/20:5(5Z,8Z,11Z,14Z,17Z)/20:3(5Z,8Z,11Z)) (SMP21125); De Novo Triacylglycerol Biosynthesis TG(14:1(9Z)/20:5(5Z,8Z,11Z,14Z,17Z)/20:3(8Z,11Z,14Z)) (SMP32602); De Novo Triacylglycerol Biosynthesis TG(14:1(9Z)/20:5(5Z,8Z,11Z,14Z,17Z)/20:4(5Z,8Z,11Z,14Z)) (SMP21130); De Novo Triacylglycerol Biosynthesis TG(14:1(9Z)/20:5(5Z,8Z,11Z,14Z,17Z)/20:4(8Z,11Z,14Z,17Z)) (SMP21136); De Novo Triacylglycerol Biosynthesis TG(14:1(9Z)/20:5(5Z,8Z,11Z,14Z,17Z)/20:5(5Z,8Z,11Z,14Z,17Z)) (SMP21137); De Novo Triacylglycerol Biosynthesis TG(14:1(9Z)/20:5(5Z,8Z,11Z,14Z,17Z)/22:1(13Z)) (SMP21126); De Novo Triacylglycerol Biosynthesis TG(14:1(9Z)/20:5(5Z,8Z,11Z,14Z,17Z)/22:2(13Z,16Z)) (SMP21131); De Novo Triacylglycerol Biosynthesis TG(14:1(9Z)/20:5(5Z,8Z,11Z,14Z,17Z)/22:4(7Z,10Z,13Z,16Z)) (SMP21132); De Novo Triacylglycerol Biosynthesis TG(14:1(9Z)/20:5(5Z,8Z,11Z,14Z,17Z)/22:5(4Z,7Z,10Z,13Z,16Z)) (SMP21133); De Novo Triacylglycerol Biosynthesis TG(14:1(9Z)/20:5(5Z,8Z,11Z,14Z,17Z)/22:5(7Z,10Z,13Z,16Z,19Z)) (SMP21138); De Novo Triacylglycerol Biosynthesis TG(14:1(9Z)/20:5(5Z,8Z,11Z,14Z,17Z)/22:6(4Z,7Z,10Z,13Z,16Z,19Z)) (SMP21139); De Novo Triacylglycerol Biosynthesis TG(14:1(9Z)/20:5(5Z,8Z,11Z,14Z,17Z)/24:1(15Z)) (SMP21127); De Novo Triacylglycerol Biosynthesis TG(14:1(9Z)/22:0/14:1(9Z)) (SMP20739); De Novo Triacylglycerol Biosynthesis TG(14:1(9Z)/22:0/16:1(9Z)) (SMP20740); De Novo Triacylglycerol Biosynthesis TG(14:1(9Z)/22:0/18:1(11Z)) (SMP20741); De Novo Triacylglycerol Biosynthesis TG(14:1(9Z)/22:0/18:1(9Z)) (SMP20742); De Novo Triacylglycerol Biosynthesis TG(14:1(9Z)/22:0/18:2(9Z,12Z)) (SMP20747); De Novo Triacylglycerol Biosynthesis TG(14:1(9Z)/22:0/18:3(6Z,9Z,12Z)) (SMP20748); De Novo Triacylglycerol Biosynthesis TG(14:1(9Z)/22:0/18:3(9Z,12Z,15Z)) (SMP20753); De Novo Triacylglycerol Biosynthesis TG(14:1(9Z)/22:0/18:4(6Z,9Z,12Z,15Z)) (SMP20754); De Novo Triacylglycerol Biosynthesis TG(14:1(9Z)/22:0/20:1(11Z)) (SMP20743); De Novo Triacylglycerol Biosynthesis TG(14:1(9Z)/22:0/20:2(11Z,14Z)) (SMP32603); De Novo Triacylglycerol Biosynthesis TG(14:1(9Z)/22:0/20:3(5Z,8Z,11Z)) (SMP20744); De Novo Triacylglycerol Biosynthesis TG(14:1(9Z)/22:0/20:3(8Z,11Z,14Z)) (SMP32604); De Novo Triacylglycerol Biosynthesis TG(14:1(9Z)/22:0/20:4(5Z,8Z,11Z,14Z)) (SMP20749); De Novo Triacylglycerol Biosynthesis TG(14:1(9Z)/22:0/20:4(8Z,11Z,14Z,17Z)) (SMP20755); De Novo Triacylglycerol Biosynthesis TG(14:1(9Z)/22:0/20:5(5Z,8Z,11Z,14Z,17Z)) (SMP20756); De Novo Triacylglycerol Biosynthesis TG(14:1(9Z)/22:0/22:1(13Z)) (SMP20745); De Novo Triacylglycerol Biosynthesis TG(14:1(9Z)/22:0/22:2(13Z,16Z)) (SMP20750); De Novo Triacylglycerol Biosynthesis TG(14:1(9Z)/22:0/22:4(7Z,10Z,13Z,16Z)) (SMP20751); De Novo Triacylglycerol Biosynthesis TG(14:1(9Z)/22:0/22:5(4Z,7Z,10Z,13Z,16Z)) (SMP20752); De Novo Triacylglycerol Biosynthesis TG(14:1(9Z)/22:0/22:5(7Z,10Z,13Z,16Z,19Z)) (SMP20757); De Novo Triacylglycerol Biosynthesis TG(14:1(9Z)/22:0/22:6(4Z,7Z,10Z,13Z,16Z,19Z)) (SMP20758); De Novo Triacylglycerol Biosynthesis TG(14:1(9Z)/22:0/24:1(15Z)) (SMP20746); De Novo Triacylglycerol Biosynthesis TG(14:1(9Z)/22:1(13Z)/14:1(9Z)) (SMP20899); De Novo Triacylglycerol Biosynthesis TG(14:1(9Z)/22:1(13Z)/16:1(9Z)) (SMP20900); De Novo Triacylglycerol Biosynthesis TG(14:1(9Z)/22:1(13Z)/18:1(11Z)) (SMP20901); De Novo Triacylglycerol Biosynthesis TG(14:1(9Z)/22:1(13Z)/18:1(9Z)) (SMP20902); De Novo Triacylglycerol Biosynthesis TG(14:1(9Z)/22:1(13Z)/18:2(9Z,12Z)) (SMP20907); De Novo Triacylglycerol Biosynthesis TG(14:1(9Z)/22:1(13Z)/18:3(6Z,9Z,12Z)) (SMP20908); De Novo Triacylglycerol Biosynthesis TG(14:1(9Z)/22:1(13Z)/18:3(9Z,12Z,15Z)) (SMP20913); De Novo Triacylglycerol Biosynthesis TG(14:1(9Z)/22:1(13Z)/18:4(6Z,9Z,12Z,15Z)) (SMP20914); De Novo Triacylglycerol Biosynthesis TG(14:1(9Z)/22:1(13Z)/20:1(11Z)) (SMP20903); De Novo Triacylglycerol Biosynthesis TG(14:1(9Z)/22:1(13Z)/20:2(11Z,14Z)) (SMP32605); De Novo Triacylglycerol Biosynthesis TG(14:1(9Z)/22:1(13Z)/20:3(5Z,8Z,11Z)) (SMP20904); De Novo Triacylglycerol Biosynthesis TG(14:1(9Z)/22:1(13Z)/20:3(8Z,11Z,14Z)) (SMP32606); De Novo Triacylglycerol Biosynthesis TG(14:1(9Z)/22:1(13Z)/20:4(5Z,8Z,11Z,14Z)) (SMP20909); De Novo Triacylglycerol Biosynthesis TG(14:1(9Z)/22:1(13Z)/20:4(8Z,11Z,14Z,17Z)) (SMP20915); De Novo Triacylglycerol Biosynthesis TG(14:1(9Z)/22:1(13Z)/20:5(5Z,8Z,11Z,14Z,17Z)) (SMP20916); De Novo Triacylglycerol Biosynthesis TG(14:1(9Z)/22:1(13Z)/22:1(13Z)) (SMP20905); De Novo Triacylglycerol Biosynthesis TG(14:1(9Z)/22:1(13Z)/22:2(13Z,16Z)) (SMP20910); De Novo Triacylglycerol Biosynthesis TG(14:1(9Z)/22:1(13Z)/22:4(7Z,10Z,13Z,16Z)) (SMP20911); De Novo Triacylglycerol Biosynthesis TG(14:1(9Z)/22:1(13Z)/22:5(4Z,7Z,10Z,13Z,16Z)) (SMP20912); De Novo Triacylglycerol Biosynthesis TG(14:1(9Z)/22:1(13Z)/22:5(7Z,10Z,13Z,16Z,19Z)) (SMP20917); De Novo Triacylglycerol Biosynthesis TG(14:1(9Z)/22:1(13Z)/22:6(4Z,7Z,10Z,13Z,16Z,19Z)) (SMP20918); De Novo Triacylglycerol Biosynthesis TG(14:1(9Z)/22:1(13Z)/24:1(15Z)) (SMP20906); De Novo Triacylglycerol Biosynthesis TG(14:1(9Z)/22:2(13Z,16Z)/14:1(9Z)) (SMP21000); De Novo Triacylglycerol Biosynthesis TG(14:1(9Z)/22:2(13Z,16Z)/16:1(9Z)) (SMP21001); De Novo Triacylglycerol Biosynthesis TG(14:1(9Z)/22:2(13Z,16Z)/18:1(11Z)) (SMP21002); De Novo Triacylglycerol Biosynthesis TG(14:1(9Z)/22:2(13Z,16Z)/18:1(9Z)) (SMP21003); De Novo Triacylglycerol Biosynthesis TG(14:1(9Z)/22:2(13Z,16Z)/18:2(9Z,12Z)) (SMP21008); De Novo Triacylglycerol Biosynthesis TG(14:1(9Z)/22:2(13Z,16Z)/18:3(6Z,9Z,12Z)) (SMP21009); De Novo Triacylglycerol Biosynthesis TG(14:1(9Z)/22:2(13Z,16Z)/18:3(9Z,12Z,15Z)) (SMP21014); De Novo Triacylglycerol Biosynthesis TG(14:1(9Z)/22:2(13Z,16Z)/18:4(6Z,9Z,12Z,15Z)) (SMP21015)